A KEGG organism pathway
Organism: Drosophila ananassae (Eukaryotes > Animals > Insects > Diptera)
Genes are placed on KEGG's reference pathway by orthology. The organism may not use every step.

[Reactions]
* 6-Hydroxyhexanoic acid => Adipate semialdehyde. 6-Hydroxyhexanoic acid + NADP+ <=> Adipate semialdehyde + NADPH + H+ (R05231, EC 1.1.1.2). Catalysed by alcohol dehydrogenase (NADP+): 6499665.
* 1-Hydroxymethylnaphthalene => 1-Naphthaldehyde. 1-Hydroxymethylnaphthalene + NAD+ <=> 1-Naphthaldehyde + NADH + H+ (R06917, EC 1.1.1.1). Catalysed by S-(hydroxymethyl)glutathione dehydrogenase / alcohol dehydrogenase: Fdh (6498972).
* (2-Naphthyl)methanol => 2-Naphthaldehyde. (2-Naphthyl)methanol + NAD+ <=> 2-Naphthaldehyde + NADH + H+ (R06927, EC 1.1.1.1). Catalysed by S-(hydroxymethyl)glutathione dehydrogenase / alcohol dehydrogenase: Fdh.

The pathway described above: Degradation of aromatic compounds - Drosophila ananassae
KEGG pathway dan01220
Class: Pathway map
